Pentose Phosphate Pathway in Escherichia coli str. K-12 substr. MG1655
Subsystem of E. coli pyk5h (JBEI/jqmm), a genome-scale metabolic model of Escherichia coli str. K-12 substr. MG1655. It holds 12 reactions and 12 genes.

1. Glucose 6-phosphate dehydrogenase (G6PDH2r), EC 1.1.1.363, 1.1.1.49
   D Glucose 6 phosphate + NADP+ → 6 phospho D glucono 1 5 lactone + H + Nicotinamide adenine dinucleotide phosphate reduced  (cytosol)
   Genes: zwf

2. 6-phosphogluconolactonase (PGL), EC 3.1.1.31
   6 phospho D glucono 1 5 lactone + H2O → 6 Phospho D gluconate + H  (cytosol)

3. 6-phosphogluconate dehydratase (EDD), EC 4.2.1.12
   6 Phospho D gluconate → 2 Dehydro 3 deoxy D gluconate 6 phosphate + H2O  (cytosol)
   Genes: edd

4. 2-dehydro-3-deoxy-phosphogluconate aldolase (EDA), EC 4.1.2.14, 4.1.2.55
   2 Dehydro 3 deoxy D gluconate 6 phosphate → Glyceraldehyde 3 phosphate + Pyruvate  (cytosol)
   Genes: eda

5. TA1
   D Fructose 6 phosphate ⇌ Tala factor + Glyceraldehyde 3 phosphate  (cytosol)
   Genes: talB or talA

6. TA2
   Sedoheptulose 7 phosphate ⇌ Tala factor + D Erythrose 4 phosphate  (cytosol)
   Genes: talB or talA

7. TK2
   D Fructose 6 phosphate ⇌ Transketolase factor + D Erythrose 4 phosphate  (cytosol)
   Genes: tktA or tktB

8. TK1
   D Xylulose 5 phosphate ⇌ Transketolase factor + Glyceraldehyde 3 phosphate  (cytosol)
   Genes: tktA or tktB

9. TK3
   Sedoheptulose 7 phosphate ⇌ Transketolase factor + alpha D Ribose 5 phosphate  (cytosol)
   Genes: tktA or tktB

10. Ribose-5-phosphate isomerase (RPI), EC 5.3.1.6
   alpha D Ribose 5 phosphate ⇌ D Ribulose 5 phosphate  (cytosol)
   Genes: rpiA or rpiB

11. Ribulose 5-phosphate 3-epimerase (RPE), EC 5.1.3.1
   D Ribulose 5 phosphate ⇌ D Xylulose 5 phosphate  (cytosol)
   Genes: rpe or sgcE

12. Phosphogluconate dehydrogenase (GND), EC 1.1.1.351, 1.1.1.44
   6 Phospho D gluconate + NADP+ → CO2 + Nicotinamide adenine dinucleotide phosphate reduced + D Ribulose 5 phosphate  (cytosol)
   Genes: gnd

Genes: eda, edd, zwf, gnd, rpe, sgcE, rpiA, rpiB, talB, talA, tktA, tktB